# Quorum sensing - Mycolicibacterium smegmatis INHR1
KEGG pathway msn02024
Organism: Mycolicibacterium smegmatis INHR1 (Prokaryotes > Bacteria > Actinomycetota > Mycolicibacterium)
Projected from a reference pathway through KEGG orthologs, so not all of it need apply to this organism.
Class: Cellular Processes > Cellular community - prokaryotes

Genes
- LI99_16000: anthranilate synthase component I [K01657; EC 4.1.3.27]
- LI99_13915: phospho-2-dehydro-3-deoxyheptonate aldolase [K01626; EC 2.5.1.54]
- LI99_21045: phospho-2-dehydro-3-deoxyheptonate aldolase [K01626; EC 2.5.1.54]
- LI99_33505: phenazine biosynthesis protein PhzF [K06998; EC 5.3.3.17]
- LI99_26665: Fis family transcriptional regulator [K07667]
- LI99_07860: glutamate decarboxylase [K01580; EC 4.1.1.15]
- LI99_12570: amino acid permease [K20265]
- LI99_23560: spermidine/putrescine ABC transporter substrate-binding protein [K02055]
- LI99_32255: ABC transporter substrate-binding protein [K02055]
- LI99_32960: ABC transporter substrate-binding protein [K02055]
- LI99_23570: spermidine/putrescine ABC transporter permease [K02053]
- LI99_32245: ABC transporter permease [K02053]
- LI99_32970: ABC transporter permease [K02053]
- LI99_23565: spermidine/putrescine ABC transporter permease [K02054]
- LI99_32965: ABC transporter permease [K02054]
- LI99_23555: spermidine/putrescine ABC transporter ATP-binding protein [K02052]
- LI99_32240: spermidine/putrescine ABC transporter ATP-binding protein [K02052]
- LI99_32975: spermidine/putrescine ABC transporter ATP-binding protein [K02052]
- LI99_06060: ABC transporter substrate-binding protein [K01999]
- LI99_16150: transporter [K01999]
- LI99_34005: amino acid ABC transporter [K01999]
- LI99_06080: ABC transporter permease [K01997]
- LI99_16155: branched-chain amino acid ABC transporter permease [K01997]
- LI99_34000: membrane protein [K01997]
- LI99_06075: ABC transporter permease [K01998]
- LI99_16160: branched-chain amino acid ABC transporter [K01998]
- LI99_33995: ABC transporter permease [K01998]
- LI99_06070: branched-chain amino acid ABC transporter ATP-binding protein [K01995]
- LI99_16165: branched-chain amino acid ABC transporter ATP-binding protein [K01995]
- LI99_33990: branched-chain amino acid ABC transporter substrate-binding protein [K01995]
- LI99_06065: ABC transporter ATP-binding protein [K01996]
- LI99_16170: amino acid ABC transporter ATPase [K01996]
- LI99_33985: branched-chain amino acid ABC transporter ATP-binding protein [K01996]
- LI99_19515: AttM/AiiB [K13075; EC 3.1.1.81]
- LI99_21090: long-chain fatty acid--CoA ligase [K01897; EC 6.2.1.3]
- LI99_02670: Crp/Fnr family transcriptional regulator [K10914]
- LI99_30605: Crp/Fnr family transcriptional regulator [K10914]
- LI99_15265: 5-amino-6-(5-phosphoribosylamino)uracil reductase [K11752; EC 3.5.4.26, 1.1.1.193]
- LI99_03195: ABC transporter substrate-binding protein [K02035]
- LI99_05385: peptide ABC transporter substrate-binding protein [K02035]
- LI99_14165: peptide ABC transporter substrate-binding protein [K02035]
- LI99_14750: hypothetical protein [K02035]
- LI99_20345: ABC transporter substrate-binding protein [K02035]
- LI99_21580: ABC transporter substrate-binding protein [K02035]
- LI99_21720: peptide ABC transporter [K02035]
- LI99_22490: ABC transporter substrate-binding protein [K02035]
- LI99_30290: peptide ABC transporter substrate-binding protein [K02035]
- LI99_33925: ABC transporter substrate-binding protein [K02035]
- LI99_03185: peptide ABC transporter permease [K02033]
- LI99_05390: glutathione ABC transporter permease [K02033]
- LI99_14160: peptide ABC transporter permease [K02033]
- LI99_20340: peptide ABC transporter permease [K02033]
- LI99_21585: glutathione ABC transporter permease [K02033]
- LI99_21725: ABC transporter permease [K02033]
- LI99_22485: peptide ABC transporter permease [K02033]
- LI99_30285: ABC transporter permease [K02033]
- LI99_33930: ABC transporter permease [K02033]
- LI99_03190: peptide ABC transporter permease [K02034]
- LI99_05395: ABC transporter permease [K02034]
- LI99_14155: peptide ABC transporter permease [K02034]
- LI99_20335: peptide ABC transporter permease [K02034]
- LI99_21590: ABC transporter permease [K02034]
- LI99_21730: peptide ABC transporter permease [K02034]
- LI99_22480: peptide ABC transporter permease [K02034]
- LI99_30280: ABC transporter permease [K02034]
- LI99_33935: peptide ABC transporter permease [K02034]
- LI99_03180: ABC transporter [K02031]
- LI99_05400: peptide ABC transporter ATPase [K02031]
- LI99_14150: ABC transporter ATP-binding protein [K02031]
- LI99_20330: ABC transporter ATP-binding protein [K02031]
- LI99_21595: peptide ABC transporter ATPase [K02031]
- LI99_21735: ABC transporter ATP-binding protein [K02031]
- LI99_22475: ABC transporter ATP-binding protein [K02031]
- LI99_30275: peptide ABC transporter ATPase [K02031]
- LI99_03175: peptide ABC transporter ATP-binding protein [K02032]
- LI99_30270: peptide ABC transporter ATPase [K02032]
- LI99_33945: peptide ABC transporter ATPase [K02032]
- LI99_34270: protein translocase component YidC [K03217]
- LI99_06700: preprotein translocase subunit SecE [K03073]
- LI99_15365: preprotein translocase subunit SecG [K03075]
- LI99_07410: preprotein translocase subunit SecY [K03076]
- LI99_14735: preprotein translocase subunit YajC [K03210]
- LI99_09385: preprotein translocase subunit SecA [K03070; EC 7.4.2.8]
- secA (LI99_18170): preprotein translocase subunit SecA [K03070; EC 7.4.2.8]
- LI99_12055: cell division protein FtsY [K03110]
- LI99_12085: signal recognition particle [K03106; EC 3.6.5.4]
